Synthesis and degradation of ketone bodies in Pandoraea pnomenusa
Subsystem of KBase model GCF_000767615.3, a genome-scale metabolic model of Pandoraea pnomenusa. It holds 3 reactions and 8 genes.
The model file names no subsystems; reactions are grouped by the subsystem or pathway that their identifiers have in BiGG, VMH, KEGG or MetaCyc, so a group may be only a fragment of its pathway.

- NAD + (R)-3-Hydroxybutanoate <=> NADH + H+ + Acetoacetate in the cytosol. (R)-3-Hydroxybutanoate:NAD+ oxidoreductase (EC 1.1.1.30), encoded by LV28_RS26680 and LV28_RS32085 and LV28_RS41350 and LV28_RS33850.
- Succinyl-CoA + Acetoacetate <=> Succinate + Acetoacetyl-CoA in the cytosol. succinyl-CoA:acetoacetate CoA-transferase (EC 2.8.3.5), encoded by LV28_RS33845 or LV28_RS33840.
- HMG-CoA <=> Acetyl-CoA + Acetoacetate in the cytosol. (S)-3-hydroxy-3-methylglutaryl-CoA acetoacetate-lyase (acetyl-CoA-forming) (EC 4.1.3.4), encoded by LV28_RS39775 and LV28_RS46440.